biotin-carboxyl carrier protein assembly in an organism or community that the file does not name
Subsystem of filtered-Reactions.tbl (DriesClose/Validation-PaRMMoSaHN), a genome-scale metabolic model of an organism or community that the file does not name. It holds 3 reactions and 4 genes.

reaction | equation | compartment | EC | gene rule | PMID
Acetyl-CoA carbon-dioxide ligase | Acetyl-CoA + carboxybiotin -> Malonyl-CoA + BIOT | cytosol | 2.1.3.15 | EABAIN_04220 and EABAIN_04225 | -
biotin-carboxyl-carrier-protein:carbon-dioxide ligase (ADP-forming) | ATP + H2CO3 + Holo-[carboxylase] -> Phosphate + H+ + ADP + Carboxybiotin-carboxyl-carrier protein | cytosol | 6.3.4.14 | EABAIN_03340 or EABAIN_04215 | -
Acetyl-CoA:carbon-dioxide ligase (ADP-forming) | Acetyl-CoA + Carboxybiotin-carboxyl-carrier protein -> Malonyl-CoA + Holo-[carboxylase] | cytosol | 2.1.3.15 | EABAIN_04220 and EABAIN_04225 | -